One subsystem of Lactobacillus salivarius ACS-116-V-Col5a (Tjmoutinho/Lactobacillus), a genome-scale metabolic model of Ligilactobacillus salivarius: 4 reactions and 3 genes.
The model file names no subsystems; reactions are grouped by the subsystem or pathway that their identifiers have in BiGG, VMH, KEGG or MetaCyc, so a group may be only a fragment of its pathway.

1. rxn04779, EC 3.5.4.-
   H2O + H+ + Cyromazine ⇌ NH3 + N-Cyclopropylammeline  (cytosol)
   Genes: 768728_._4_._peg_._1144

2. rxn04780, EC 3.5.4.-
   H2O + H+ + N-Cyclopropylammeline ⇌ NH3 + N-Cyclopropylammelide  (cytosol)
   Genes: 768728_._4_._peg_._1144

3. rxn04781, EC 3.5.4.-
   H2O + H+ + N-Cyclopropylammelide ⇌ Cyanuric acid + Cyclopropylamine  (cytosol)
   Genes: 768728_._4_._peg_._1144

4. biuret amidohydrolase, EC 3.5.1.84
   H2O + Biuret ⇌ NH3 + Allophanate  (cytosol)
   Genes: 768728_._4_._peg_._1715 or 768728_._4_._peg_._81

Genes: 768728_._4_._peg_._1144, 768728_._4_._peg_._1715, 768728_._4_._peg_._81

Subsystem: Atrazine degradation